One subsystem of AGORA2 Enterococcus faecalis DAPTO 512, a genome-scale metabolic model of Enterococcus faecalis DAPTO 512, version 2.01: 22 reactions and 45 genes.

reaction | equation | compartment | EC | gene rule | PMID
5-deoxyadenosine nuclosidase | 5-Deoxyadenosine + Water -> 5-deoxyribose + Adenine | cytosol | - | - | -
Adenosylmethionine Decarboxylase | S-Adenosyl-L-methionine + proton -> S-Adenosylmethioninamine + Carbon dioxide | cytosol | 4.1.1.50 | - | -
Agmantine deiminase | agmatinium(2+) + Water -> N-Carbamoylputrescine + Ammonium | cytosol | 3.5.3.12 | WP_002390511.1 or HMPREF9492_RS05465 or WP_002368030.1 or HMPREF9492_RS05460 | -
Arginine deiminase | L-arginine + Water -> L-citrulline + Ammonium | cytosol | 3.5.3.6 | (WP_002356129.1 or HMPREF9492_RS18195) or (WP_002356129.1 or HMPREF9492_RS18195) | -
Carbamate kinase | ATP + Carbon dioxide + Ammonium <-> ADP + Carbamoyl phosphate + 2 proton | cytosol | 2.7.2.2 | HMPREF9492_RS06700 or HMPREF9492_RS18185 or WP_002368908.1 or HMPREF9492_RS05470 or HMPREF9492_RS14485 or WP_002368031.1 | -
N-acetylornithine carbamoyltransferase | N(2)-acetyl-L-ornithine + Carbamoyl phosphate -> N-Acetyl-L-citrulline + hydrogenphosphate | cytosol | 2.1.3.9 | HMPREF9492_RS12760 or WP_002369388.1 | -
L-Erythro-4-Hydroxyglutamate:2-Oxoglutarate Aminotransferase | 2-Oxoglutarate + erythro-4-hydroxy-L-glutamate(1-) -> 4-hydroxy-2-oxoglutarate(2-) + L-glutamate | cytosol | 2.6.1.1 | WP_002368148.1 or HMPREF9492_RS05995 or WP_002368990.1 or HMPREF9492_RS10125 or HMPREF9492_RS18140 | -
2-dehydro-3-deoxy-phosphogluconate aldolase | 4-hydroxy-2-oxoglutarate(2-) <-> glyoxylate + Pyruvate | cytosol | 4.1.2.14 | ((WP_002359031.1 or HMPREF9492_RS15495 or HMPREF9492_RS04600 or HMPREF9492_RS08480) and (HMPREF9492_RS15495 or HMPREF9492_RS04600 or HMPREF9492_RS08480)) or (HMPREF9492_RS08480 or WP_002359031.1 or HMPREF9492_RS15495 or HMPREF9492_RS04600) | -
glutamate 5-kinase | ATP + L-glutamate -> ADP + L-Glutamate 5-phosphate | cytosol | 2.7.2.11 | 749489.3.2887.peg | -
Glutamate-5-semialdehyde dehydrogenase, reversible | L-Glutamate 5-phosphate + proton + Nicotinamide adenine dinucleotide phosphate - reduced <-> L-Glutamate 5-semialdehyde + Nicotinamide adenine dinucleotide phosphate + hydrogenphosphate | cytosol | 1.2.1.41 | 749489.3.2888.peg | -
ornithine transacetylase | N(2)-acetyl-L-ornithine + L-glutamate <-> N-acetyl-L-glutamate(2-) + Ornithine | cytosol | 2.3.1.35 | 749489.3.2144_17.peg or 749489.3.2404_17.peg or 749489.3.921_17.peg | -
L-Arginine:glycine amidinotransferase | 4-Aminobutanoate + L-arginine <-> 4-Guanidinobutanoate + Ornithine | cytosol | - | HMPREF9492_RS18845 | -
4-Guanidinobutanoate amidinohydrolase | 4-Guanidinobutanoate + Water <-> 4-Aminobutanoate + Urea | cytosol | - | HMPREF9492_RS15870 or HMPREF9492_RS15300 or HMPREF9492_RS15295 or WP_002367937.1 or HMPREF9492_RS06680 or HMPREF9492_RS06725 | -
ornithine cyclodeaminase | Ornithine -> Ammonium + L-proline | cytosol | 4.3.1.12 | 749489.3.233.peg or 749489.3.2820.peg | -
L-ProlineNADP+ 5-oxidoreductase | Nicotinamide adenine dinucleotide phosphate + L-proline <-> 1-Pyrroline-5-carboxylate + 2 proton + Nicotinamide adenine dinucleotide phosphate - reduced | cytosol | 1.5.1.2 | WP_002368192.1 or WP_002362189.1 or HMPREF9492_RS05800 or HMPREF9492_RS09790 | -
L-ProlineNAD+ 5-Oxidoreductase | Nicotinamide adenine dinucleotide + L-proline -> 1-Pyrroline-5-carboxylate + 2 proton + Nicotinamide adenine dinucleotide - reduced | cytosol | 1.5.1.2, 1.5.99.8 | WP_002362189.1 or WP_002368192.1 or HMPREF9492_RS09790 or HMPREF9492_RS05800 | -
ornithine transaminase | 2-Oxoglutarate + Ornithine -> L-Glutamate 5-semialdehyde + L-glutamate | cytosol | 2.6.1.13 | - | -
Glutathionylspermidine amidase | Glutathionylspermidine + Water -> Reduced glutathione + Spermidine | cytosol | 3.5.1.78 | WP_002389547.1 | -
Spermidine:putrescine 4-aminobutyltransferase | Putrescine + Spermidine <-> trimethylenediaminium + Homospermidine | cytosol | - | WP_002358342.1 or WP_002390700.1 | -
Putrescine:putrescine 4-aminobutyltransferase (ammonia-forming) | 2 Putrescine <-> Homospermidine + Ammonium | cytosol | - | WP_002358342.1 or WP_002390700.1 | -
methylthioadenosine nucleosidase | 5-Methylthioadenosine + Water -> 5-Methylthio-D-ribose + Adenine | cytosol | 3.2.2.16 | HMPREF9492_RS07115 and HMPREF9492_RS07115 | -
Succinylarginine dihydrolase | 2 Water + 2 proton + N2-Succinyl-L-arginine -> Carbon dioxide + 2 Ammonium + N2-Succinyl-L-ornithine | cytosol | 2.6.1.69 | WP_002356129.1 or HMPREF9492_RS18195 | -

Genes: HMPREF9492_RS15870, HMPREF9492_RS15300, HMPREF9492_RS15295, WP_002367937.1, HMPREF9492_RS06680, HMPREF9492_RS06725, HMPREF9492_RS12760, WP_002369388.1, WP_002390511.1, HMPREF9492_RS05465, WP_002368030.1, HMPREF9492_RS05460, HMPREF9492_RS18845, WP_002356129.1, HMPREF9492_RS18195, HMPREF9492_RS06700, HMPREF9492_RS18185, WP_002368908.1, HMPREF9492_RS05470, HMPREF9492_RS14485, WP_002368031.1, WP_002359031.1, HMPREF9492_RS15495, HMPREF9492_RS04600, HMPREF9492_RS08480, WP_002368148.1, HMPREF9492_RS05995, WP_002368990.1, HMPREF9492_RS10125, HMPREF9492_RS18140, 749489.3.2888.peg, 749489.3.2887.peg, WP_002389547.1, HMPREF9492_RS07115, 749489.3.233.peg, 749489.3.2820.peg, 749489.3.2144_17.peg, 749489.3.2404_17.peg, 749489.3.921_17.peg, WP_002368192.1, WP_002362189.1, HMPREF9492_RS05800, HMPREF9492_RS09790, WP_002358342.1, WP_002390700.1

Subsystem: Arginine and proline metabolism